A KEGG organism pathway
Organism: Malania oleifera (Eukaryotes > Plants > Eudicots > Ximeniaceae) (part 1 of 2)
Projected from a reference pathway through KEGG orthologs, so not all of it need apply to this organism.

[Reaction sequence 1]
1. CO2 + D-Ribulose 1,5-bisphosphate <=> 3-Phospho-D-glycerate. D-Ribulose 1,5-bisphosphate + CO2 + H2O <=> 2 3-Phospho-D-glycerate (R00024, EC 4.1.1.39). Catalysed by ribulose-bisphosphate carboxylase large chain: 131144042, 131152765; ribulose-bisphosphate carboxylase small chain: 131143448, 131165791.
2. 3-Phospho-D-glycerate <=> 3-Phospho-D-glyceroyl phosphate. ATP + 3-Phospho-D-glycerate <=> ADP + 3-Phospho-D-glyceroyl phosphate (R01512, EC 2.7.2.3). Catalysed by phosphoglycerate kinase: 131143769, 131143770, 131168081.
3. 3-Phospho-D-glyceroyl phosphate <=> D-Glyceraldehyde 3-phosphate. D-Glyceraldehyde 3-phosphate + Orthophosphate + NAD+ <=> 3-Phospho-D-glyceroyl phosphate + NADH + H+ (R01061, EC 1.2.1.12). Catalysed by glyceraldehyde 3-phosphate dehydrogenase (phosphorylating): 131144699, 131145204, 131148269, 131159338, 131167827. Alternatively: D-Glyceraldehyde 3-phosphate + Orthophosphate + NADP+ <=> 3-Phospho-D-glyceroyl phosphate + NADPH + H+ (R01063, EC 1.2.1.13). Catalysed by glyceraldehyde-3-phosphate dehydrogenase (NADP+) (phosphorylating): 131144468, 131162229.
4. D-Glyceraldehyde 3-phosphate <=> Glycerone phosphate (R01015, EC 5.3.1.1). Catalysed by triosephosphate isomerase (TIM): 131147952, 131165326.
5. D-Glyceraldehyde 3-phosphate + Glycerone phosphate <=> D-Fructose 1,6-bisphosphate. D-Fructose 1,6-bisphosphate <=> Glycerone phosphate + D-Glyceraldehyde 3-phosphate (R01068, EC 4.1.2.13). Catalysed by fructose-bisphosphate aldolase, class I: 131146787, 131149841, 131156439, 131167959, 131168012.
6. D-Fructose 1,6-bisphosphate <=> D-Fructose 6-phosphate. D-Fructose 1,6-bisphosphate + H2O <=> D-Fructose 6-phosphate + Orthophosphate (R00762, EC 3.1.3.11). Catalysed by fructose-1,6-bisphosphatase I: 131161608, 131164896, 131168584.
7. D-Fructose 6-phosphate + D-Glyceraldehyde 3-phosphate <=> D-Erythrose 4-phosphate + D-Xylulose 5-phosphate (R01067, EC 2.2.1.1). Catalysed by transketolase: 131146929, 131165782, 131166524.
8. D-Erythrose 4-phosphate + Glycerone phosphate <=> Sedoheptulose 1,7-bisphosphate. Sedoheptulose 1,7-bisphosphate <=> Glycerone phosphate + D-Erythrose 4-phosphate (R01829, EC 4.1.2.13). Catalysed by fructose-bisphosphate aldolase, class I: 131146787, 131149841, 131156439, 131167959, 131168012.
9. From the product of step 7: D-Erythrose 4-phosphate + D-Fructose 6-phosphate <=> Sedoheptulose 7-phosphate + D-Glyceraldehyde 3-phosphate. Sedoheptulose 7-phosphate + D-Glyceraldehyde 3-phosphate <=> D-Erythrose 4-phosphate + D-Fructose 6-phosphate (R08575, EC 2.2.1.2). Catalysed by transaldolase: 131145046, 131163850.
10. From the product of step 8: Sedoheptulose 1,7-bisphosphate <=> Sedoheptulose 7-phosphate. Sedoheptulose 1,7-bisphosphate + H2O <=> Sedoheptulose 7-phosphate + Orthophosphate (R01845, EC 3.1.3.37). Catalysed by sedoheptulose-bisphosphatase: 131167016.
11. Sedoheptulose 7-phosphate + D-Glyceraldehyde 3-phosphate <=> D-Ribose 5-phosphate + D-Xylulose 5-phosphate (R01641, EC 2.2.1.1). Catalysed by transketolase: 131146929, 131165782, 131166524.
12. D-Ribose 5-phosphate <=> D-Ribulose 5-phosphate (R01056, EC 5.3.1.6). Catalysed by ribose 5-phosphate isomerase A: 131152661, 131153085.
13. From the product of step 11: D-Xylulose 5-phosphate <=> D-Ribulose 5-phosphate. D-Ribulose 5-phosphate <=> D-Xylulose 5-phosphate (R01529, EC 5.1.3.1). Catalysed by ribulose-phosphate 3-epimerase: 131146982, 131168273.
14. D-Ribulose 5-phosphate <=> D-Ribulose 1,5-bisphosphate. ATP + D-Ribulose 5-phosphate <=> ADP + D-Ribulose 1,5-bisphosphate (R01523, EC 2.7.1.19). Catalysed by phosphoribulokinase: 131164527.

[Reaction sequence 2]
1. beta-D-Glucose 6-phosphate <=> D-Glucono-1,5-lactone 6-phosphate. beta-D-Glucose 6-phosphate + NADP+ <=> D-Glucono-1,5-lactone 6-phosphate + NADPH + H+ (R02736, EC 1.1.1.363, 1.1.1.49). Catalysed by glucose-6-phosphate 1-dehydrogenase: 131144802, 131149424, 131154382, 131167831. Alternatively: beta-D-Glucose 6-phosphate + NAD+ <=> D-Glucono-1,5-lactone 6-phosphate + NADH + H+ (R10907, EC 1.1.1.363). Catalysed by glucose-6-phosphate 1-dehydrogenase: 131144802, 131149424, 131154382, 131167831.
2. D-Glucono-1,5-lactone 6-phosphate <=> 6-Phospho-D-gluconate. D-Glucono-1,5-lactone 6-phosphate + H2O <=> 6-Phospho-D-gluconate (R02035, EC 3.1.1.31). Catalysed by 6-phosphogluconolactonase: 131145625, 131154051, 131154263.
3. 6-Phospho-D-gluconate <=> D-Ribulose 5-phosphate. 6-Phospho-D-gluconate + NADP+ <=> D-Ribulose 5-phosphate + CO2 + NADPH + H+ (R01528, EC 1.1.1.44). Catalysed by 6-phosphogluconate dehydrogenase: 131154567, 131158434. Alternatively: 6-Phospho-D-gluconate + NAD+ <=> D-Ribulose 5-phosphate + CO2 + NADH + H+ (R10221, EC 1.1.1.343). Catalysed by 6-phosphogluconate dehydrogenase: 131154567, 131158434.
4. D-Ribulose 5-phosphate <=> D-Xylulose 5-phosphate. Reaction R01529 (131146982, 131168273), as in step 13 of reaction sequence 1.
5. From the product of step 3: D-Ribulose 5-phosphate <=> D-Ribose 5-phosphate. Reaction R01056 (131152661, 131153085), as in step 12 of reaction sequence 1.
6. D-Ribose 5-phosphate + D-Xylulose 5-phosphate <=> Sedoheptulose 7-phosphate + D-Glyceraldehyde 3-phosphate. Reaction R01641 (131146929, 131165782, 131166524), as in step 11 of reaction sequence 1.
7. Sedoheptulose 7-phosphate + D-Glyceraldehyde 3-phosphate <=> D-Erythrose 4-phosphate + D-Fructose 6-phosphate. Reaction R08575 (131145046, 131163850), as in step 9 of reaction sequence 1.
8. D-Erythrose 4-phosphate + D-Xylulose 5-phosphate <=> D-Fructose 6-phosphate + D-Glyceraldehyde 3-phosphate. Reaction R01067 (131146929, 131165782, 131166524), as in step 7 of reaction sequence 1.
9. D-Fructose 6-phosphate <=> alpha-D-Glucose 6-phosphate. alpha-D-Glucose 6-phosphate <=> D-Fructose 6-phosphate (R13199, EC 5.3.1.9). Catalysed by glucose-6-phosphate isomerase: 131155437, 131161572, 131163006.
10. alpha-D-Glucose 6-phosphate <=> beta-D-Glucose 6-phosphate (R02739, EC 5.1.3.15, 5.3.1.9). Catalysed by glucose-6-phosphate 1-epimerase: 131146257, 131157060, 131158429, 131166461, 131167937; glucose-6-phosphate isomerase: 131155437, 131161572, 131163006.

[Reaction sequence 3]
1. Phosphoenolpyruvate <=> Oxaloacetate. Orthophosphate + Oxaloacetate <=> H2O + Phosphoenolpyruvate + CO2 (R00345, EC 4.1.1.31). Catalysed by phosphoenolpyruvate carboxylase: 131146517, 131147704, 131154103.
2. Oxaloacetate <=> L-Aspartate. L-Aspartate + 2-Oxoglutarate <=> Oxaloacetate + L-Glutamate (R00355, EC 2.6.1.1). Catalysed by aspartate aminotransferase, cytoplasmic: 131150581, 131158838; aspartate aminotransferase, mitochondrial: 131149602, 131160540.
3. L-Aspartate <=> Oxaloacetate. Reaction R00355 (131150581, 131158838, 131149602, 131160540), as in step 2 of reaction sequence 3.
4. Oxaloacetate <=> (S)-Malate. (S)-Malate + NAD+ <=> Oxaloacetate + NADH + H+ (R00342, EC 1.1.1.37). Catalysed by malate dehydrogenase: 131150688, 131156426; malate dehydrogenase: 131145125, 131146692, 131160610, 131165108.
5. (S)-Malate <=> Pyruvate. (S)-Malate + NAD+ <=> Pyruvate + CO2 + NADH + H+ (R00214, EC 1.1.1.39). Catalysed by malate dehydrogenase (decarboxylating): 131165368, 131165901.
6. Pyruvate <=> L-Alanine. L-Alanine + 2-Oxoglutarate <=> Pyruvate + L-Glutamate (R00258, EC 2.6.1.2). Catalysed by alanine transaminase: 131165821; glutamate--glyoxylate aminotransferase: 131144087.
7. L-Alanine <=> Pyruvate. Reaction R00258 (131165821, 131144087), as in step 6 of reaction sequence 3.
8. Pyruvate <=> Phosphoenolpyruvate. ATP + Pyruvate + Orthophosphate <=> AMP + Phosphoenolpyruvate + Diphosphate (R00206, EC 2.7.9.1). Catalysed by pyruvate, orthophosphate dikinase: 131150448.

[Reaction sequence 4]
1. Phosphoenolpyruvate <=> Oxaloacetate. Reaction R00345 (131146517, 131147704, 131154103), as in step 1 of reaction sequence 3.
2. Oxaloacetate <=> (S)-Malate. (S)-Malate + NADP+ <=> Oxaloacetate + NADPH + H+ (R00343, EC 1.1.1.82). Catalysed by malate dehydrogenase (NADP+): 131165452.
3. (S)-Malate <=> Pyruvate + CO2. (S)-Malate + NADP+ <=> Pyruvate + CO2 + NADPH + H+ (R00216, EC 1.1.1.40). Catalysed by malate dehydrogenase (oxaloacetate-decarboxylating)(NADP+): 131152409, 131158350, 131163772.
4. Pyruvate <=> Phosphoenolpyruvate. Reaction R00206 (131150448), as in step 8 of reaction sequence 3.

[Reaction sequence 5]
1. Nitrate <=> Nitrite. Nitrite + NAD+ + H2O <=> Nitrate + NADH + H+ (R00794, EC 1.7.1.1, 1.7.1.2). Catalysed by nitrate reductase (NAD(P)H): 131161797. Alternatively: Nitrite + NADP+ + H2O <=> Nitrate + NADPH + H+ (R00796, EC 1.7.1.2, 1.7.1.3). Catalysed by nitrate reductase (NAD(P)H): 131161797.
2. Nitrite <=> Ammonia. Ammonia + 2 H2O + 6 Oxidized ferredoxin <=> Nitrite + 6 Reduced ferredoxin + 6 H+ (R00790, EC 1.7.7.1). Catalysed by ferredoxin-nitrite reductase: 131156531.

[Further reactions]
- Acetyl-CoA <=> Malonyl-CoA. ATP + Acetyl-CoA + HCO3- <=> ADP + Orthophosphate + Malonyl-CoA (R00742, EC 6.4.1.2). Catalysed by acetyl-CoA carboxylase, biotin carboxylase subunit: 131165989; acetyl-CoA carboxylase carboxyl transferase subunit alpha: 131143526; acetyl-CoA carboxylase carboxyl transferase subunit beta: 131152764; acetyl-CoA carboxylase biotin carboxyl carrier protein: 131152973, 131153986; acetyl-CoA carboxylase / biotin carboxylase 1: 131161995.
- 3-Hydroxypropionyl-CoA <=> Propenoyl-CoA. 3-Hydroxypropionyl-CoA <=> Propenoyl-CoA + H2O (R03045, EC 4.2.1.17). Catalysed by enoyl-CoA hydratase: 131150562.
- Succinate <=> Fumarate. Quinone + Succinate <=> Hydroquinone + Fumarate (R02164, EC 1.3.5.1). Catalysed by succinate dehydrogenase (ubiquinone) flavoprotein subunit: 131162676; succinate dehydrogenase (ubiquinone) iron-sulfur subunit: 131168517.
- Fumarate <=> (S)-Malate. (S)-Malate <=> Fumarate + H2O (R01082, EC 4.2.1.2). Catalysed by fumarate hydratase, class II: 131155266.
- Succinate semialdehyde <=> 4-Hydroxybutanoic acid. 4-Hydroxybutanoic acid + NADP+ <=> Succinate semialdehyde + H+ + NADPH (R09281, EC 1.1.1.-). Catalysed by glyoxylate/succinic semialdehyde reductase: 131147814, 131164936.
- Crotonoyl-CoA <=> (S)-3-Hydroxybutanoyl-CoA. (S)-3-Hydroxybutanoyl-CoA <=> Crotonoyl-CoA + H2O (R03026, EC 4.2.1.17). Catalysed by enoyl-CoA hydratase: 131150562.
- Acetoacetyl-CoA <=> Acetyl-CoA. 2 Acetyl-CoA <=> CoA + Acetoacetyl-CoA (R00238, EC 2.3.1.9). Catalysed by acetyl-CoA C-acetyltransferase: 131148836, 131153153.
- 2-Oxoglutarate <=> Isocitrate. Isocitrate + NADP+ <=> 2-Oxoglutarate + CO2 + NADPH + H+ (R00267, EC 1.1.1.42). Catalysed by isocitrate dehydrogenase: 131144890, 131159720, 131168462.
- Isocitrate <=> cis-Aconitate. Isocitrate <=> cis-Aconitate + H2O (R01900, EC 4.2.1.3). Catalysed by aconitate hydratase: 131147796, 131147806, 131164985.
- cis-Aconitate <=> Citrate. Citrate <=> cis-Aconitate + H2O (R01325, EC 4.2.1.3). Catalysed by aconitate hydratase: 131147796, 131147806, 131164985.
- Citrate <=> Acetyl-CoA. ATP + Citrate + CoA <=> ADP + Orthophosphate + Acetyl-CoA + Oxaloacetate (R00352, EC 2.3.3.8). Catalysed by ATP citrate (pro-S)-lyase: 131144924, 131151682, 131151888, 131154391.
- Oxaloacetate + Acetyl-CoA <=> Citrate. Citrate + CoA <=> Acetyl-CoA + H2O + Oxaloacetate (R00351, EC 2.3.3.1). Catalysed by citrate synthase: 131148889, 131159442.
- Isocitrate <=> Oxalosuccinate. Isocitrate + NADP+ <=> Oxalosuccinate + NADPH + H+ (R01899, EC 1.1.1.42). Catalysed by isocitrate dehydrogenase: 131144890, 131159720, 131168462.
- Oxalosuccinate <=> 2-Oxoglutarate. Oxalosuccinate <=> 2-Oxoglutarate + CO2 (R00268, EC 1.1.1.42). Catalysed by isocitrate dehydrogenase: 131144890, 131159720, 131168462.
- 2-Oxoglutarate <=> L-Glutamate. L-Glutamate + NADP+ + H2O <=> 2-Oxoglutarate + Ammonia + NADPH + H+ (R00248, EC 1.4.1.3, 1.4.1.4). Catalysed by glutamate dehydrogenase (NAD(P)+): 131159781, 131163799, 131167869; glutamate dehydrogenase (NADP+): 131164027.
- 2-Oxoadipate <=> (R)-2-Hydroxyglutarate. 2-Oxoadipate + Oxygen <=> (R)-2-Hydroxyglutarate + CO2 (R13011, EC 1.13.11.93). Catalysed by 2-oxoadipate dioxygenase/decarboxylase: 131144893.
- Glycine <=> L-Serine. 5,10-Methylenetetrahydrofolate + Glycine + H2O <=> Tetrahydrofolate + L-Serine (R00945, EC 2.1.2.1). Catalysed by glycine hydroxymethyltransferase: 131151895, 131154030, 131161634, 131164002, 131165584.
- L-Serine <=> Hydroxypyruvate. L-Serine + Glyoxylate <=> Hydroxypyruvate + Glycine (R00588, EC 2.6.1.45). Catalysed by alanine-glyoxylate transaminase / serine-glyoxylate transaminase / serine-pyruvate transaminase: 131148959.
- Hydroxypyruvate <=> D-Glycerate. D-Glycerate + NAD+ <=> Hydroxypyruvate + NADH + H+ (R01388, EC 1.1.1.29, 1.1.1.81). Catalysed by glycerate dehydrogenase: 131156638; glyoxylate/hydroxypyruvate reductase: 131164083, 131164861.
- 2-Phospho-D-glycerate <=> Phosphoenolpyruvate. 2-Phospho-D-glycerate <=> Phosphoenolpyruvate + H2O (R00658, EC 4.2.1.11). Catalysed by enolase 1/2/3: 131146112, 131146914, 131149360, 131167632.
- 5-Carboxy-2-pentenoyl-CoA <=> (3S)-3-Hydroxyadipyl-CoA. 5-Carboxy-2-pentenoyl-CoA + H2O <=> (3S)-3-Hydroxyadipyl-CoA (R06942, EC 4.2.1.17). Catalysed by enoyl-CoA hydratase: 131150562.
- (3S)-3-Hydroxyadipyl-CoA <=> 3-Oxoadipyl-CoA. (3S)-3-Hydroxyadipyl-CoA + NAD+ <=> 3-Oxoadipyl-CoA + NADH + H+ (R06941, EC 1.1.1.157). Catalysed by 3-hydroxybutyryl-CoA dehydrogenase: 131153888.
- Acetate <=> Acetyl-CoA. ATP + Acetate + CoA <=> AMP + Diphosphate + Acetyl-CoA (R00235, EC 6.2.1.1). Catalysed by acetyl-CoA synthetase: 131167891; acetate/butyrate---CoA ligase: 131151066.
- Formate + Tetrahydrofolate <=> 10-Formyltetrahydrofolate. Tetrahydrofolate + Formate + ATP <=> ADP + Orthophosphate + 10-Formyltetrahydrofolate (R00943, EC 6.3.4.3). Catalysed by formate--tetrahydrofolate ligase: 131149298.
- 5,10-Methylenetetrahydrofolate <=> 5-Methyltetrahydrofolate. 5-Methyltetrahydrofolate + NAD+ <=> 5,10-Methylenetetrahydrofolate + NADH + H+ (R07168, EC 1.5.1.54). Catalysed by methylenetetrahydrofolate reductase (NADH): 131156521.
- (2R)-3-Sulfolactate <=> 3-Sulfopyruvate. (2R)-3-Sulfolactate + NAD+ <=> 3-Sulfopyruvate + NADH + H+ (R07136, EC 1.1.1.37). Catalysed by malate dehydrogenase: 131150688, 131156426; malate dehydrogenase: 131145125, 131146692, 131160610, 131165108.
- L-Aspartate <=> 4-Phospho-L-aspartate. ATP + L-Aspartate <=> ADP + 4-Phospho-L-aspartate (R00480, EC 2.7.2.4). Catalysed by aspartate kinase: 131167730; bifunctional aspartokinase / homoserine dehydrogenase 1: 131161999.
- 4-Phospho-L-aspartate <=> L-Aspartate 4-semialdehyde. L-Aspartate 4-semialdehyde + Orthophosphate + NADP+ <=> 4-Phospho-L-aspartate + NADPH + H+ (R02291, EC 1.2.1.11). Catalysed by aspartate-semialdehyde dehydrogenase: 131153121.
- 3-Oxopropanoate <=> Acetyl-CoA. 3-Oxopropanoate + CoA + NAD+ <=> Acetyl-CoA + CO2 + NADH + H+ (R00705, EC 1.2.1.18, 1.2.1.27). Catalysed by malonate-semialdehyde dehydrogenase (acetylating) / methylmalonate-semialdehyde dehydrogenase: 131153671, 131163644, 131164783.
- 3-Oxopropanoate <=> Acetyl-CoA. 3-Oxopropanoate + CoA + NADP+ <=> Acetyl-CoA + CO2 + NADPH + H+ (R00706, EC 1.2.1.18). Catalysed by malonate-semialdehyde dehydrogenase (acetylating) / methylmalonate-semialdehyde dehydrogenase: 131153671, 131163644, 131164783.
- D-Fructose 6-phosphate <=> D-Fructose 1,6-bisphosphate. ATP + D-Fructose 6-phosphate <=> ADP + D-Fructose 1,6-bisphosphate (R00756, EC 2.7.1.11). Catalysed by 6-phosphofructokinase 1: 131150321, 131151085, 131157555, 131159326, 131160647, 131164212, 131168320.
- Oxaloacetate <=> Phosphoenolpyruvate. ATP + Oxaloacetate <=> ADP + Phosphoenolpyruvate + CO2 (R00341, EC 4.1.1.49). Catalysed by phosphoenolpyruvate carboxykinase (ATP): 131150577, 131161472.
- Sulfate <=> Adenylyl sulfate. ATP + Sulfate <=> Diphosphate + Adenylyl sulfate (R00529, EC 2.7.7.4). Catalysed by 3'-phosphoadenosine 5'-phosphosulfate synthase: 131150412, 131161397.
- Adenylyl sulfate <=> 3'-Phosphoadenylyl sulfate. ATP + Adenylyl sulfate <=> ADP + 3'-Phosphoadenylyl sulfate (R00509, EC 2.7.1.25). Catalysed by adenylylsulfate kinase: 131165669, 131167866; 3'-phosphoadenosine 5'-phosphosulfate synthase: 131150412, 131161397.
- Sulfite <=> Hydrogen sulfide. Hydrogen sulfide + 6 Oxidized ferredoxin + 3 H2O <=> Sulfite + 6 Reduced ferredoxin + 6 H+ (R00859, EC 1.8.7.1). Catalysed by sulfite reductase (ferredoxin): 131147842.
- Acetaldehyde <=> Acetate. Acetaldehyde + NAD+ + H2O <=> Acetate + NADH + H+ (R00710, EC 1.2.1.3). Catalysed by aldehyde dehydrogenase (NAD+): 131144348, 131145464, 131147861, 131148976, 131160208, 131161962, 131164840, 131168043.
- Glycolate <=> Glyoxylate. Glycolate + NADP+ <=> Glyoxylate + NADPH + H+ (R00465, EC 1.1.1.79). Catalysed by glyoxylate/hydroxypyruvate reductase: 131164083, 131164861; glyoxylate/succinic semialdehyde reductase: 131147814, 131164936.
- Glycolate <=> Glyoxylate. Glycolate + Oxygen <=> Glyoxylate + Hydrogen peroxide (R00475, EC 1.1.3.15). Catalysed by (S)-2-hydroxy-acid oxidase: 131145203, 131163631.
- Glycolate <=> Glyoxylate. Glycolate + NAD+ <=> Glyoxylate + NADH + H+ (R00717, EC 1.1.1.29). Catalysed by glycerate dehydrogenase: 131156638.
- 3-Hydroxypropanoate <=> 3-Oxopropanoate. 3-Hydroxypropanoate + NAD+ <=> 3-Oxopropanoate + NADH + H+ (R01608, EC 1.1.1.59). Catalysed by 3-hydroxyisobutyrate/3-hydroxypropionate dehydrogenase: 131160336.
- Succinate <=> Succinyl-CoA. ITP + Succinate + CoA <=> IDP + Orthophosphate + Succinyl-CoA (R00727, EC 6.2.1.4). Catalysed by succinyl-CoA synthetase alpha subunit: 131158240; succinyl-CoA synthetase beta subunit: 131153387.
- Fumarate + Acetoacetate <=> 4-Fumarylacetoacetate. Acetoacetate + Fumarate <=> 4-Fumarylacetoacetate + H2O (R01364, EC 3.7.1.2). Catalysed by fumarylacetoacetase: 131152842.
- (S)-Malate <=> Glyoxylate. (S)-Malate + CoA <=> Acetyl-CoA + H2O + Glyoxylate (R00472, EC 2.3.3.9). Catalysed by malate synthase: 131159453.
- Pyruvate <=> Phosphoenolpyruvate. ATP + Pyruvate <=> ADP + Phosphoenolpyruvate (R00200, EC 2.7.1.40). Catalysed by pyruvate kinase: 131145406, 131145437, 131147790, 131151813, 131153319, 131154052, 131163890, 131165596, 131167630, 131167999.
- Pyruvate <=> Acetyl-CoA. Pyruvate + CoA + NAD+ <=> Acetyl-CoA + CO2 + NADH + H+ (R00209, EC 1.2.1.104). Catalysed by pyruvate dehydrogenase E1 component subunit alpha: 131144135, 131147829; pyruvate dehydrogenase E1 component subunit beta: 131144811, 131158861; dihydrolipoyl dehydrogenase: 131151366, 131151702; pyruvate dehydrogenase E2 component (dihydrolipoyllysine-residue acetyltransferase): 131154519, 131161508, 131164954, 131165591.
- (S)-3-Hydroxybutanoyl-CoA <=> Acetoacetyl-CoA. (S)-3-Hydroxybutanoyl-CoA + NADP+ <=> Acetoacetyl-CoA + NADPH + H+ (R01976, EC 1.1.1.157). Catalysed by 3-hydroxybutyryl-CoA dehydrogenase: 131153888.
- L-Glutamate <=> L-Glutamine. 2 L-Glutamate + 2 Oxidized ferredoxin <=> L-Glutamine + 2-Oxoglutarate + 2 Reduced ferredoxin + 2 H+ (R00021, EC 1.4.7.1). Catalysed by glutamate synthase (ferredoxin): 131168155.
- L-Glutamate <=> L-Glutamine. 2 L-Glutamate + NAD+ <=> L-Glutamine + 2-Oxoglutarate + NADH + H+ (R00093, EC 1.4.1.14). Catalysed by glutamate synthase (NADH): 131145391.
- L-Glutamate <=> 2-Oxoglutarate. L-Glutamate + NAD+ + H2O <=> 2-Oxoglutarate + Ammonia + NADH + H+ (R00243, EC 1.4.1.3). Catalysed by glutamate dehydrogenase (NAD(P)+): 131159781, 131163799, 131167869.
- 2-Oxoglutarate <=> Succinyl-CoA. 2-Oxoglutarate + CoA + NAD+ <=> Succinyl-CoA + CO2 + NADH + H+ (R08549, EC 1.2.1.105). Catalysed by 2-oxoglutarate dehydrogenase E1 component: 131165563; dihydrolipoyl dehydrogenase: 131151366, 131151702; 2-oxoglutarate dehydrogenase E2 component (dihydrolipoamide succinyltransferase): 131156360.
- L-Glutamate <=> 4-Aminobutanoate. L-Glutamate <=> 4-Aminobutanoate + CO2 (R00261, EC 4.1.1.15). Catalysed by glutamate decarboxylase: 131154271, 131158134, 131159717, 131163116.

This pathway is Microbial metabolism in diverse environments - Malania oleifera.
KEGG pathway mof01120
Class: Pathway map
